Valine, leucine, and isoleucine metabolism in Buchnera aphidicola str. APS (Acyrthosiphon pisum)
Subsystem of No description (dengxiao01/model_contorl), a genome-scale metabolic model of Buchnera aphidicola str. APS (Acyrthosiphon pisum). It holds 4 reactions and 5 genes.
The model file names no subsystems; reactions are grouped by the subsystem or pathway that their identifiers have in BiGG, VMH, KEGG or MetaCyc, so a group may be only a fragment of its pathway.

1. mnxr145320, EC 1.1.1.86
   (2R,3R)-2,3-dihydroxy-3-methylpentanoate + NADP(+) <-> H(+) + (S)-2-ethyl-2-hydroxy-3-oxobutanoate + NADPH  (generic compartment 1)
   Genes: ilvC;BU599
   Rhea 13493, 13494; MetaNetX MNXR145320

2. mnxr146819, EC 2.2.1.6, 4.1.3.18
   (2S)-2-acetolactate + CO2 <-> H(+) + 2 pyruvate  (generic compartment 1)
   Genes: ilvH;BU225 or ilvI;BU226
   Rhea 25249, 25250; KEGG R00006, R00226; MetaNetX MNXR146819

3. mnxr188277, EC 2.3.3.13, 4.1.3.12
   acetyl-CoA + 3-methyl-2-oxobutanoate + H2O <-> H(+) + CoA + (2S)-2-isopropylmalate  (generic compartment 1)
   Genes: leuA;BUpL04
   Rhea 21524, 21525; KEGG R01213; MetaNetX MNXR188277

4. mnxr97358, EC 4.2.1.9
   3-methyl-2-oxobutanoate + H2O <-> (2R)-2,3-dihydroxy-3-methylbutanoate  (generic compartment 1)
   Genes: ilvD;BU600
   Rhea 20936, 20937; KEGG R01209, R04441; MetaNetX MNXR97358

Genes: ilvC;BU599, ilvH;BU225, ilvI;BU226, leuA;BUpL04, ilvD;BU600